One subsystem of L_lactis_3A (DriesClose/Validation-PaRMMoSaHN), a genome-scale metabolic model of an organism or community that the file does not name: 19 reactions and 2 genes.

- CoA + 3-Oxoadipyl-CoA → Acetyl-CoA + Succinyl-CoA in the cytosol. Succinyl-CoA:acetyl-CoA C-acyltransferase (EC 2.3.1.9, 2.3.1.16), encoded by EABAIN_08110 or EABAIN_09725. KEGG R00829; MetaNetX MNXR94967.
- Acetyl-CoA + Propionyl-CoA ⇌ CoA + 2-Methylacetoacetyl-CoA in the cytosol. acetyl-CoA:propanoyl-CoA 2-C-acetyltransferase (EC 2.3.1.9, 2.3.1.16), encoded by EABAIN_08110 or EABAIN_09725. KEGG R00927; MetaNetX MNXR95195.
- Acetyl-CoA + Butyryl-CoA ⇌ CoA + 3-Oxohexanoyl-CoA in the cytosol. butanoyl-CoA:acetyl-CoA C-butanoyltransferase (EC 2.3.1.9, 2.3.1.16), encoded by EABAIN_08110 or EABAIN_09725. KEGG R01177; MetaNetX MNXR95196.
- Acetyl-CoA + Octanoyl-CoA ⇌ CoA + 3-Oxodecanoyl-CoA in the cytosol. Octanoyl-CoA:acetyl-CoA C-acyltransferase (EC 2.3.1.9, 2.3.1.16), encoded by EABAIN_08110 or EABAIN_09725. KEGG R03778; MetaNetX MNXR95198.
- Acetyl-CoA + Myristoyl-CoA ⇌ CoA + 3-Oxopalmitoyl-CoA in the cytosol. myristoyl-CoA:acetylCoA C-myristoyltransferase (EC 2.3.1.9, 2.3.1.16), encoded by EABAIN_08110 or EABAIN_09725. KEGG R03991; MetaNetX MNXR95203.
- Acetyl-CoA + Decanoyl-CoA ⇌ CoA + 3-Oxododecanoyl-CoA in the cytosol. Decanoyl-CoA:acetyl-CoA C-acyltransferase (EC 2.3.1.9, 2.3.1.16), encoded by EABAIN_08110 or EABAIN_09725. KEGG R04742; MetaNetX MNXR95200.
- Acetyl-CoA + Hexanoyl-CoA ⇌ CoA + 3-Oxooctanoyl-CoA in the cytosol. Hexanoyl-CoA:acetyl-CoA C-acyltransferase (EC 2.3.1.9, 2.3.1.16), encoded by EABAIN_08110 or EABAIN_09725. KEGG R04747; MetaNetX MNXR109092.
- CoA + Benzoyl acetyl-CoA ⇌ H+ + Acetyl-CoA + Benzoyl-CoA in the cytosol. rxn03796 (EC 2.3.1.9, 2.3.1.16), encoded by EABAIN_08110 or EABAIN_09725. KEGG R05506; MetaNetX MNXR109642.
- Acetyl-CoA + Acyl-CoA ⇌ CoA + 3-Oxoacyl-CoA in the cytosol. Acyl-CoA:acetyl-CoA C-acyltransferase (EC 2.3.1.9, 2.3.1.16), encoded by EABAIN_08110 or EABAIN_09725. KEGG R00391; MetaNetX MNXR100928.
- Acetyl-CoA + Lauroyl-CoA ⇌ CoA + 3-Oxotetradecanoyl-CoA in the cytosol. Lauroyl-CoA:acetyl-CoA C-acyltransferase (EC 2.3.1.9, 2.3.1.16), encoded by EABAIN_08110 or EABAIN_09725. KEGG R03858; MetaNetX MNXR95201.
- Acetyl-CoA + OPC6-CoA ⇌ CoA + 3-Oxo-OPC8-CoA in the cytosol. rxn07681 (EC 2.3.1.9, 2.3.1.16), encoded by EABAIN_08110 or EABAIN_09725. KEGG R07891; MetaNetX MNXR111474.
- Acetyl-CoA + OPC4-CoA ⇌ CoA + 3-Oxo-OPC6-CoA in the cytosol. rxn07685 (EC 2.3.1.9, 2.3.1.16), encoded by EABAIN_08110 or EABAIN_09725. KEGG R07895; MetaNetX MNXR111478.
- Acetyl-CoA + (+)-7-Isojasmonic acid CoA ⇌ CoA + 3-Oxo-OPC4-CoA in the cytosol. rxn07689 (EC 2.3.1.9, 2.3.1.16), encoded by EABAIN_08110 or EABAIN_09725. KEGG R07899; MetaNetX MNXR111482.
- Acetyl-CoA + (4Z,7Z,10Z,13Z,16Z,19Z)-Docosahexaenoyl-CoA ⇌ CoA + (6Z,9Z,12Z,15Z,18Z,21Z)-3-Oxotetracosahexa-6,9,12,15,18,21-enoyl-CoA in the cytosol. rxn07727 (EC 2.3.1.9, 2.3.1.16), encoded by EABAIN_08110 or EABAIN_09725. KEGG R07937; MetaNetX MNXR111520.
- Acetyl-CoA + (4Z,7Z,10Z,13Z,16Z)-Docosapentaenoyl-CoA ⇌ CoA + (6Z,9Z,12Z,15Z,18Z)-3-Oxotetracosapenta-6,9,12,15,18-enoyl-CoA in the cytosol. rxn07743 (EC 2.3.1.9, 2.3.1.16), encoded by EABAIN_08110 or EABAIN_09725. KEGG R07953; MetaNetX MNXR111536.
- CoA + 7-Methyl-3-oxo-6-octenoyl-CoA ⇌ Acetyl-CoA + 5-Methylhex-4-enoyl-CoA in the cytosol. 7-methyl-3-oxo-6-octenoyl-CoA:acetyl-CoA C-acyltransferase (EC 2.3.1.9, 2.3.1.16), encoded by EABAIN_08110 or EABAIN_09725. KEGG R08091; MetaNetX MNXR111670.
- CoA + 5-Methyl-3-oxo-4-hexenoyl-CoA ⇌ H+ + Acetyl-CoA + Dimethylacryloyl-CoA in the cytosol. 3-methylcrotonyl-CoA:acetyl-CoA C-acyltransferase (EC 2.3.1.9, 2.3.1.16), encoded by EABAIN_08110 or EABAIN_09725. KEGG R08095; MetaNetX MNXR111674.
- CoA + 3alpha,7alpha-Dihydroxy-5beta-24-oxocholestanoyl-CoA → Propionyl-CoA + Chenodeoxyglycocholoyl-CoA in the cytosol. acetyl-CoA C-acyltransferase, putative / 3-ketoacyl-CoA thiolase, putative (EC 2.3.1.9, 2.3.1.16), encoded by EABAIN_08110 or EABAIN_09725.
- CoA + 3-Oxostearoyl-CoA → H+ + Acetyl-CoA + Palmitoyl-CoA in the cytosol. 3-ketoacyl-CoA thiolase (EC 2.3.1.9, 2.3.1.16), encoded by EABAIN_08110 or EABAIN_09725.

Subsystem: 4-ethylphenol degradation (anaerobic)